One subsystem of filtered-Reactions.tbl (DriesClose/Validation-PaRMMoSaHN), a genome-scale metabolic model of an organism or community that the file does not name: 5 reactions and 2 genes.

1. alpha-D-Glucose 1-phosphate 1,6-phosphomutase, EC 5.4.2.2, 2.7.5.1
   Glucose-1-phosphate ⇌ D-glucose-6-phosphate  (cytosol)
   Genes: BPNJPA_02975

2. D-Ribose 1,5-phosphomutase, EC 5.4.2.7, 2.7.5.6
   Ribose 1-phosphate ⇌ ribose-5-phosphate  (cytosol)
   Genes: BPNJPA_00425 or BPNJPA_02975

3. alpha-D-Hexose 1-phosphate 1,6-phosphomutase, EC 5.4.2.2, 2.7.5.1
   alpha-D-Hexose 1-phosphate ⇌ alpha-D-Hexose 6-phosphate  (cytosol)
   Genes: BPNJPA_02975

4. alpha-D-glucose 1,6-phosphomutase, EC 5.4.2.2, 2.7.5.1
   Glucose-1-phosphate ⇌ beta-D-Glucose 6-phosphate  (cytosol)
   Genes: BPNJPA_02975

5. D-Ribose 1,5-phosphomutase, EC 5.4.2.7, 2.7.5.6
   Ribose 1-phosphate ⇌ alpha-D-Ribose 5-phosphate  (cytosol)
   Genes: BPNJPA_00425 or BPNJPA_02975

Subsystem: streptomycin biosynthesis